Pyruvate metabolism in an organism or community that the file does not name
Subsystem of iSG676_cb (TrinhLab/ctherm-gem), a genome-scale metabolic model of an organism or community that the file does not name. It holds 6 reactions and 8 genes.
The model file names no subsystems; reactions are grouped by the subsystem or pathway that their identifiers have in BiGG, VMH, KEGG or MetaCyc, so a group may be only a fragment of its pathway.

- Coenzyme A + Pyruvate → Acetyl-CoA + Formate in the cytosol. Pyruvate formate lyase (EC 2.3.1.54), encoded by (CLO1313_RS08685 and CLO1313_RS08680) or CLO1313_RS09160.
- Acetyl-CoA + H+ + Nicotinamide adenine dinucleotide - reduced → Acetaldehyde + Coenzyme A + Nicotinamide adenine dinucleotide in the cytosol. Acetaldehyde dehydrogenase (acetylating) (EC 1.2.1.10), encoded by CLO1313_RS09095 or CLO1313_RS14795.
- Acetaldehyde + H+ + Nicotinamide adenine dinucleotide - reduced → Ethanol + Nicotinamide adenine dinucleotide in the cytosol. Alcohol dehydrogenase (ethanol) (EC 1.1.1.1, 1.1.1.71), encoded by CLO1313_RS09095.
- Acetyl-CoA + Phosphate ⇌ Acetyl phosphate + Coenzyme A in the cytosol. Phosphotransacetylase (EC 2.3.1.8), encoded by pta.
- Acetyl phosphate + ADP → Acetate + ATP in the cytosol. Acetate kinase (EC 2.7.2.1, 2.7.2.15), encoded by CLO1313_RS06035.
- Acetate + ATP + Coenzyme A → Acetyl-CoA + AMP + Diphosphate in the cytosol. Acetyl-CoA synthetase (EC 6.2.1.1), encoded by CLO1313_RS08515. Closed in the default model.

Genes: CLO1313_RS08685, CLO1313_RS08680, CLO1313_RS09160, CLO1313_RS09095, CLO1313_RS14795, pta, CLO1313_RS08515, CLO1313_RS06035